Pseudomonas_mandelii (AuReMe/HoloInteract): mitochondrial NADPH production (yeast)
Organism: Pseudomonas mandelii
3 reactions and 16 genes.

1. aldehyde dehydrogenase (NADP(+))
   an aldehyde + NADP+ + H2O -> a carboxylate + NADPH + 2 H+  (cytosol)
   Genes: (K3369_RS14130) or (K3369_RS08430) or (K3369_RS18095)

2. NAD(+) kinase
   NAD+ + ATP -> H+ + NADP+ + ADP  (cytosol)
   Genes: K3369_RS14070

3. NADH dehydrogenase (ubiquinone)
   a ubiquinone + NADH + H+ -> a ubiquinol + NAD+  (cytosol)
   Genes: (K3369_RS11365) or (K3369_RS11370) or (K3369_RS11330) or (K3369_RS11325) or (K3369_RS11375) or (K3369_RS11340) or (K3369_RS11355) or (K3369_RS11385) or (K3369_RS11335) or (K3369_RS19600) or (K3369_RS11350) or (K3369_RS11345)